Urea cycle in Escherichia coli O104 H4 str 01 09591
Subsystem of AGORA2 Escherichia coli O104 H4 str 01 09591, a genome-scale metabolic model of Escherichia coli O104 H4 str 01 09591, version 2.01. It holds 9 reactions and 20 genes.

- Acetyl-CoA + L-glutamate -> N-acetyl-L-glutamate(2-) + CoA + H+ in the cytosol. N-acetylglutamate synthase (EC 2.3.1.1), encoded by 1042803.5.3070_1.peg.
- N(2)-acetyl-L-ornithine + H2O <-> Acetate + Ornithine in the cytosol. Acetylornithine deacetylase, reversible (EC 3.5.1.14, 3.5.1.16), encoded by 1042803.5.1456_14.peg or 1042803.5.1871_10.peg or 1042803.5.2888_14.peg or 1042803.5.2889_14.peg or 1042803.5.2890_14.peg or 1042803.5.3728_8.peg.
- L-arginine + Glycine <-> guanidinoacetic acid + Ornithine in the cytosol. Glycine Amidinotransferase, Cytosolic (EC 2.1.4.1), encoded by HUSEC41_RS00045 or WP_000130189.1 or HUSEC41_RS04665 or HUSEC41_RS22800.
- Carbamoyl phosphate + Ornithine <-> L-citrulline + H+ + phosphate in the cytosol. ornithine carbamoyltransferase (EC 2.1.3.3), encoded by 1042803.5.4810_21.peg.
- H+ + Ornithine -> CO2 + Putrescine in the cytosol. Ornithine Decarboxylase (EC 4.1.1.17), encoded by (WP_000839766.1 or HUSEC41_RS16775 or HUSEC41_RS03600) or (WP_001120711.1 or HUSEC41_RS15985).
- S-Adenosylmethioninamine + Putrescine -> 5-Methylthioadenosine + H+ + Spermidine in the cytosol. Spermidine Synthase (EC 2.5.1.16), encoded by HUSEC41_RS00625.
- 2-acetamido-5-oxopentanoate + NADP+ + phosphate <-> N-acetyl-L-gamma-glutamyl phosphate(3-) + H+ + NADPH in the cytosol. N-acetyl-g-glutamyl-phosphate reductase (EC 1.2.1.38), encoded by 1042803.5.4429.peg.
- L-Glutamate 5-semialdehyde -> 1-Pyrroline-5-carboxylate + H2O + H+ in the cytosol. L-Glutamate 5-Semialdehyde Dehydratase (Spontaneous), no gene assigned.
- L-glutamine + Pyruvate -> 2-oxoglutaramate + L-alanine in the cytosol. L-Glutamine:Pyruvate Aminotransferase (EC 2.6.1.15), encoded by WP_000069260.1.